Sphingolipid metabolism in Bifidobacterium dentium (metagenomic species pangenome msp_0570)
Subsystem of Gut microbiome atlas model msp_0570, a genome-scale metabolic model of Bifidobacterium dentium (metagenomic species pangenome msp_0570). It holds 5 reactions.
The model file names no subsystems; reactions are grouped by the subsystem or pathway that their identifiers have in BiGG, VMH, KEGG or MetaCyc, so a group may be only a fragment of its pathway.

1. beta-D-Galactosyl-1,4-beta-D-glucosylceramide galactohydrolase, EC 3.2.1.23
   H2O + LacCer -> beta D-Galactose + Glucocerebroside  (cytosol)

2. D-Glucosyl-N-acylsphingosine glucohydrolase, EC 3.2.1.45
   H2O + Glucocerebroside -> D-Glucose + Ceramide  (cytosol)

3. Acylneuraminyl hydrolase, EC 3.2.1.18
   H2O + GM4 -> Neu5Ac + Cerebroside  (cytosol)

4. beta-D-Galactosyl-1,4-beta-D-glucosylceramide galactohydrolase, EC 3.2.1.23
   H2O + LacCer -> Galactose + Glucocerebroside  (cytosol)

5. Digalactosylceramide galactohydrolase, EC 3.2.1.22
   H2O + Digalactosylceramide -> Galactose + Cerebroside  (cytosol)